One subsystem of OptFlux repository model iJP815, a genome-scale metabolic model of an organism that the file does not name: 78 reactions and 176 genes.
The model file names no subsystems; reactions are grouped by the subsystem or pathway that their identifiers have in BiGG, VMH, KEGG or MetaCyc, so a group may be only a fragment of its pathway.

reaction | equation | compartment | EC | gene rule | PMID
ATP synthase (four protons for one ATP) | ADP [cytosol] + 4 H+ [extra_organism] + Orthophosphate [cytosol] <-> ATP [cytosol] + H2O [cytosol] + 3 H+ [cytosol] | several | - | (((((PP5419 and PP5413) and PP5412) and PP5416) and PP5415) and PP5414) and PP5417 | -
Glucose ABC transport | ATP [cytosol] + H2O [cytosol] + D-Glucose [extra_organism] -> D-Glucose [cytosol] + H+ [cytosol] + ADP [cytosol] + Orthophosphate [cytosol] | several | - | (PP1018 and PP1016) and PP1017 | -
D-fructose transport via PEP:Pyr PTS | D-Fructose [extra_organism] + Phosphoenolpyruvate [cytosol] -> D-Fructose 1-phosphate [cytosol] + Pyruvate [cytosol] | several | - | PP0795 | -
PQQH2 dehydrogenase (ubiquinone-8 & 3.5 protons) | 2 Ubiquinone-8 [cytosol] + 7 H+ [cytosol] + 2 PQQH2 [cytosol] -> 2 Ubiquinol-8 [cytosol] + 7 H+ [extra_organism] + 2 PQQ [cytosol] | several | - | - | -
phosphate transport via ABC system | ATP [cytosol] + H2O [cytosol] + Orthophosphate [extra_organism] -> H+ [cytosol] + ADP [cytosol] + 2 Orthophosphate [cytosol] | several | - | ((PP3845 or (((PP0414 and PP0412) and PP0411) and PP0413)) or PP5341) or ((((PP5181 and PP5177) and PP5178) and PP5180) and PP5179) | -
L-proline transport via ABC system | L-Proline [extra_organism] + ATP [cytosol] + H2O [cytosol] -> L-Proline [cytosol] + H+ [cytosol] + ADP [cytosol] + Orthophosphate [cytosol] | several | - | ((((PP0296 and PP0295) and PP0294) or (PP2775 and PP2774)) or PP3559) or (((PP0869 and PP0870) and PP0871) and PP0868) | -
PROt2r | L-Proline [extra_organism] + H+ [extra_organism] <-> L-Proline [cytosol] + H+ [cytosol] | several | - | PP2411 or PP4433 | -
SPMDabc | ATP [cytosol] + H2O [cytosol] + Spermidine [extra_organism] -> H+ [cytosol] + ADP [cytosol] + Spermidine [cytosol] + Orthophosphate [cytosol] | several | - | ((PP3845 or (((PP0414 and PP0412) and PP0411) and PP0413)) or PP5341) or ((((PP5181 and PP5177) and PP5178) and PP5180) and PP5179) | -
putrescine transport via ABC system | Putrescine [extra_organism] + ATP [cytosol] + H2O [cytosol] -> Putrescine [cytosol] + H+ [cytosol] + ADP [cytosol] + Orthophosphate [cytosol] | several | - | ((PP3845 or (((PP0414 and PP0412) and PP0411) and PP0413)) or PP5341) or ((((PP5181 and PP5177) and PP5178) and PP5180) and PP5179) | -
PTRCt2r | Putrescine [extra_organism] + H+ [extra_organism] <-> Putrescine [cytosol] + H+ [cytosol] | several | - | (PP2586 or PP1229) or PP2802 | -
D-lactate transport via proton symport | (R)-Lactate [extra_organism] + H+ [extra_organism] <-> H+ [cytosol] + (R)-Lactate [cytosol] | several | - | PP4735 | -
L-LACt2r | (S)-Lactate [extra_organism] + H+ [extra_organism] <-> (S)-Lactate [cytosol] + H+ [cytosol] | several | - | PP4735 | -
ethanol transport in/out via diffusion | Ethanol [extra_organism] <-> Ethanol [cytosol] | several | - | - | -
L-glutamate transport via proton symport (2H) | L-Glutamate [extra_organism] + 2 H+ [extra_organism] -> 2 H+ [cytosol] + L-Glutamate [cytosol] | several | - | PP0137 | -
Acetate transport via sodium symport | Acetate [extra_organism] + Sodium [extra_organism] -> Acetate [cytosol] + Sodium [cytosol] | several | - | PP1743 or PP2797 | -
Nitrate ABC transport | Nitrate [extra_organism] + ATP [cytosol] + H2O [cytosol] -> H+ [cytosol] + ADP [cytosol] + Nitrate [cytosol] + Orthophosphate [cytosol] | several | - | PP0207 | -
Glycolate transport via sodium symport | Glycolate [extra_organism] + Sodium [extra_organism] -> Glycolate [cytosol] + Sodium [cytosol] | several | - | PP1743 or PP2797 | -
SERt2r | L-Serine [extra_organism] + H+ [extra_organism] <-> H+ [cytosol] + L-Serine [cytosol] | several | - | PP3589 | -
L-tyrosine reversible transport via proton symport | L-Tyrosine [extra_organism] + H+ [extra_organism] <-> L-Tyrosine [cytosol] + H+ [cytosol] | several | - | PP0927 or PP4495 | -
THRt2r | H+ [extra_organism] + L-Threonine [extra_organism] <-> L-Threonine [cytosol] + H+ [cytosol] | several | - | PP3589 | -
L-tryptophan reversible transport via proton symport | L-Tryptophan [extra_organism] + H+ [extra_organism] <-> L-Tryptophan [cytosol] + H+ [cytosol] | several | - | PP0927 or PP4495 | -
phosphate reversible transport via symport | Orthophosphate [extra_organism] + H+ [extra_organism] <-> H+ [cytosol] + Orthophosphate [cytosol] | several | - | PP1373 or PP4103 | -
Benzoate transport in via proton symport | Benzoate [extra_organism] + H+ [extra_organism] <-> H+ [cytosol] + Benzoate [cytosol] | several | - | PP3165 | -
cytosine transport in via proton symport | Cytosine [extra_organism] + H+ [extra_organism] -> H+ [cytosol] + Cytosine [cytosol] | several | - | PP3187 | -
CHLt2r | Choline [extra_organism] + H+ [extra_organism] <-> Choline [cytosol] + H+ [cytosol] | several | - | ((((PP0229 or PP2692) or PP3957) or PP3628) or PP5061) or PP5374 | -
Gluconate dehydrogenase (membrane) | D-Gluconic acid [extra_organism] + NADP+ [cytosol] -> H+ [cytosol] + 2-Dehydro-D-gluconate [extra_organism] + NADPH [cytosol] | several | - | (PP3382 and PP3384) and PP3383 | -
2-Dehydro-D-gluconate transport via proton symport | 2-Dehydro-D-gluconate [extra_organism] + H+ [extra_organism] -> H+ [cytosol] + 2-Dehydro-D-gluconate [cytosol] | several | - | PP3377 | -
Glucose dehydrogenase (membrane) | NADP+ [cytosol] + D-Glucose [extra_organism] -> H+ [cytosol] + 1,5-Gluconolactone [extra_organism] + NADPH [cytosol] | several | - | PP1444 | -
thiosulfate transport via ABC system | Thiosulfate [extra_organism] + ATP [cytosol] + H2O [cytosol] -> H+ [cytosol] + ADP [cytosol] + Thiosulfate [cytosol] + Orthophosphate [cytosol] | several | - | ((PP5170 and PP5168) and PP5169) and PP5171 | -
PROt4 | L-Proline [extra_organism] + Sodium [extra_organism] -> L-Proline [cytosol] + Sodium [cytosol] | several | - | PP4946 | -
ALAt2r | L-Alanine [extra_organism] + H+ [extra_organism] <-> H+ [cytosol] + L-Alanine [cytosol] | several | - | PP4840 | -
choline transport via ABC system | ATP [cytosol] + H2O [cytosol] + Choline [extra_organism] -> Choline [cytosol] + H+ [cytosol] + ADP [cytosol] + Orthophosphate [cytosol] | several | - | ((((PP0296 and PP0295) and PP0294) or (PP2775 and PP2774)) or PP3559) or (((PP0869 and PP0870) and PP0871) and PP0868) | -
GLYBabc | Betaine [extra_organism] + ATP [cytosol] + H2O [cytosol] -> H+ [cytosol] + ADP [cytosol] + Betaine [cytosol] + Orthophosphate [cytosol] | several | - | ((((PP0296 and PP0295) and PP0294) or (PP2775 and PP2774)) or PP3559) or (((PP0869 and PP0870) and PP0871) and PP0868) | -
Glycine betaine transport via proton symport, reversible | Betaine [extra_organism] + H+ [extra_organism] <-> H+ [cytosol] + Betaine [cytosol] | several | - | PP2411 or PP4433 | -
URAt2r | Uracil [extra_organism] + H+ [extra_organism] <-> H+ [cytosol] + Uracil [cytosol] | several | - | ((((PP0827 and PP0824) and PP0826) and PP0825) or PP0745) or (((PP5326 and PP5328) and PP5327) and PP5329) | -
taurine transport via ABC system | Taurine [extra_organism] + ATP [cytosol] + H2O [cytosol] -> H+ [cytosol] + ADP [cytosol] + Taurine [cytosol] + Orthophosphate [cytosol] | several | - | (PP0233 and PP0232) and PP0231 | -
D-galactarte transport via proton symport, reversible | H+ [extra_organism] + D-Galactarate [extra_organism] <-> H+ [cytosol] + D-Galactarate [cytosol] | several | - | PP3600 | -
L-asparagine transport via ABC system | L-Asparagine [extra_organism] + ATP [cytosol] + H2O [cytosol] -> L-Asparagine [cytosol] + H+ [cytosol] + ADP [cytosol] + Orthophosphate [cytosol] | several | - | - | -
D-glucarate transport via proton symport, reversible | D-Glucarate [extra_organism] + H+ [extra_organism] <-> D-Glucarate [cytosol] + H+ [cytosol] | several | - | PP3600 | -
CYSabc | ATP [cytosol] + L-Cysteine [extra_organism] + H2O [cytosol] -> H+ [cytosol] + ADP [cytosol] + L-Cysteine [cytosol] + Orthophosphate [cytosol] | several | - | (PP0226 and PP0227) and PP0225 | -
RIBabc | ATP [cytosol] + H2O [cytosol] + D-Ribose [extra_organism] -> H+ [cytosol] + ADP [cytosol] + D-Ribose [cytosol] + Orthophosphate [cytosol] | several | - | ((PP2456 and PP2459) and PP2455) and PP2454 | -
NADH6 | 2 Ubiquinone-8 [cytosol] + 2 NADH [cytosol] + 9 H+ [cytosol] -> 2 Ubiquinol-8 [cytosol] + 2 NAD+ [cytosol] + 7 H+ [extra_organism] | several | - | (((((((((((PP4124 and PP4121) and PP4127) and PP4123) and PP4129) and PP4119) and PP4128) and PP4126) and PP4130) and PP4120) and PP4125) and PP4131) and PP4122 | -
Aspartate transport via proton symport (2 H) | L-Aspartate [extra_organism] + 2 H+ [extra_organism] -> 2 H+ [cytosol] + L-Aspartate [cytosol] | several | - | PP0137 | -
SULabc | Sulfate [extra_organism] + ATP [cytosol] + H2O [cytosol] -> H+ [cytosol] + ADP [cytosol] + Sulfate [cytosol] + Orthophosphate [cytosol] | several | - | (PP0239 and PP0240) and PP0237 | -
NH3t | NH4+ [extra_organism] <-> NH4+ [cytosol] | several | - | PP5233 | -
CO2 transporter via diffusion | CO2 [extra_organism] <-> CO2 [cytosol] | several | - | - | -
H2O transport via diffusion | H2O [extra_organism] <-> H2O [cytosol] | several | - | - | -
O2t | Oxygen [extra_organism] <-> Oxygen [cytosol] | several | - | - | -
PHEt2r | H+ [extra_organism] + L-Phenylalanine [extra_organism] <-> L-Phenylalanine [cytosol] + H+ [cytosol] | several | - | PP0927 or PP4495 | -
Beta-alanine reversible transport via proton symport | beta-Alanine [extra_organism] + H+ [extra_organism] <-> H+ [cytosol] + beta-Alanine [cytosol] | several | - | PP4840 | -
Power prod ecoli | 455608 ATP [cytosol] + 455608 H2O [cytosol] + 10000 Biomass [cytosol] -> 455608 H+ [cytosol] + 455608 ADP [cytosol] + 10000 Biomass [extra_organism] + 455608 Orthophosphate [cytosol] | several | - | - | -
NAt3_2 | 2 H+ [extra_organism] + Sodium [cytosol] -> 2 H+ [cytosol] + Sodium [extra_organism] | several | - | PP1132 or PP3958 | -
sodium proton antiporter (H:NA is 1.5) | 3 H+ [extra_organism] + 2 Sodium [cytosol] -> 3 H+ [cytosol] + 2 Sodium [extra_organism] | several | - | PP4031 | -
CYTBO3 | 2 Ubiquinol-8 [cytosol] + 5 H+ [cytosol] + Oxygen [cytosol] -> 2 Ubiquinone-8 [cytosol] + 2 H2O [cytosol] + 5 H+ [extra_organism] | several | - | (((((PP1319 and PP1317) and PP1318) or (((((PP0104 and PP0103) and PP0110) and PP0105) and PP0109) and PP0106)) or ((((PP0814 and PP0813) and PP0812) and PP0815) and PP0816)) or (((((((PP4252 and PP4255) and PP4256) and PP4257) and PP4251) and PP4250) and PP4253) and PP4258)) or (PP4650 and PP4651) | -
L-glutamine transport via ABC system | ATP [cytosol] + H2O [cytosol] + L-Glutamine [extra_organism] -> H+ [cytosol] + ADP [cytosol] + L-Glutamine [cytosol] + Orthophosphate [cytosol] | several | - | - | -
glycerol transport via channel | Glycerol [cytosol] <-> Glycerol [extra_organism] | several | - | PP1076 | -
ABUTt2 | 4-Aminobutanoate [extra_organism] + H+ [extra_organism] <-> H+ [cytosol] + 4-Aminobutanoate [cytosol] | several | - | ((PP4106 or PP2911) or PP2543) or PP0284 | -
ASPabc | ATP [cytosol] + H2O [cytosol] + L-Aspartate [extra_organism] -> H+ [cytosol] + L-Aspartate [cytosol] + ADP [cytosol] + Orthophosphate [cytosol] | several | - | ((PP1070 and PP1069) and PP1071) and PP1068 | -
GLUabc | L-Glutamate [extra_organism] + ATP [cytosol] + H2O [cytosol] -> H+ [cytosol] + L-Glutamate [cytosol] + ADP [cytosol] + Orthophosphate [cytosol] | several | - | ((PP1070 and PP1069) and PP1071) and PP1068 | -
AKGt2r | H+ [extra_organism] + 2-Oxoglutarate [extra_organism] <-> H+ [cytosol] + 2-Oxoglutarate [cytosol] | several | - | (PP1400 or PP1378) or PP4461 | -
Malate transport via proton symport (2 H) | (S)-Malate [extra_organism] + 2 H+ [extra_organism] -> (S)-Malate [cytosol] + 2 H+ [cytosol] | several | - | (PP2255 or PP2056) or PP1188 | -
SUCCt2_2 | Succinate [extra_organism] + 2 H+ [extra_organism] -> 2 H+ [cytosol] + Succinate [cytosol] | several | - | (PP2255 or PP2056) or PP1188 | -
Fumarate transport via proton symport (2 H) | Fumarate [extra_organism] + 2 H+ [extra_organism] -> Fumarate [cytosol] + 2 H+ [cytosol] | several | - | (PP2255 or PP2056) or PP1188 | -
glycine reversible transport via proton symport | Glycine [extra_organism] + H+ [extra_organism] <-> H+ [cytosol] + Glycine [cytosol] | several | - | PP4840 | -
LEUabc | ATP [cytosol] + H2O [cytosol] + L-Leucine [extra_organism] -> L-Leucine [cytosol] + H+ [cytosol] + ADP [cytosol] + Orthophosphate [cytosol] | several | - | (((((((PP1141 and PP1140) and PP1139) and PP1138) and PP1137) or (((PP2749 and PP2753) and PP2750) and PP2748)) or ((((PP4866 and PP4863) and PP4867) and PP4865) and PP4864)) or ((((PP0619 and PP0617) and PP0616) and PP0618) and PP0615)) or ((PP2769 and PP2767) and PP2768) | -
D-alanine transport via proton symport | D-Alanine [extra_organism] + H+ [extra_organism] <-> D-Alanine [cytosol] + H+ [cytosol] | several | - | PP4840 | -
DSERt2r | D-Serine [extra_organism] + H+ [extra_organism] <-> D-Serine [cytosol] + H+ [cytosol] | several | - | PP4840 | -
L-methionine transport via ABC system | L-Methionine [extra_organism] + ATP [cytosol] + H2O [cytosol] -> H+ [cytosol] + ADP [cytosol] + L-Methionine [cytosol] + Orthophosphate [cytosol] | several | - | - | -
GALCTNt2r | H+ [extra_organism] + D-Galactonate [extra_organism] <-> H+ [cytosol] + D-Galactonate [cytosol] | several | - | PP3600 | -
D-gluconate transport via proton symport, reversible | D-Gluconic acid [extra_organism] + H+ [extra_organism] -> D-Gluconic acid [cytosol] + H+ [cytosol] | several | - | PP3417 or PP0652 | -
L-lysine transport via ABC system | L-Lysine [extra_organism] + ATP [cytosol] + H2O [cytosol] -> H+ [cytosol] + L-Lysine [cytosol] + ADP [cytosol] + Orthophosphate [cytosol] | several | - | ((PP4486 and PP4485) and PP4484) and PP4483 | -
L-histidine transport via ABC system | L-Histidine [extra_organism] + ATP [cytosol] + H2O [cytosol] -> L-Histidine [cytosol] + H+ [cytosol] + ADP [cytosol] + Orthophosphate [cytosol] | several | - | ((PP4486 and PP4485) and PP4484) and PP4483 | -
ARGabc | ATP [cytosol] + H2O [cytosol] + L-Arginine [extra_organism] -> H+ [cytosol] + L-Arginine [cytosol] + ADP [cytosol] + Orthophosphate [cytosol] | several | - | ((PP4486 and PP4485) and PP4484) and PP4483 | -
ornithine transport via ABC system | ATP [cytosol] + H2O [cytosol] + L-Ornithine [extra_organism] -> L-Ornithine [cytosol] + H+ [cytosol] + ADP [cytosol] + Orthophosphate [cytosol] | several | - | ((PP4486 and PP4485) and PP4484) and PP4483 | -
VALabc | ATP [cytosol] + H2O [cytosol] + L-Valine [extra_organism] -> L-Valine [cytosol] + H+ [cytosol] + ADP [cytosol] + Orthophosphate [cytosol] | several | - | (((((((PP1141 and PP1140) and PP1139) and PP1138) and PP1137) or (((PP2749 and PP2753) and PP2750) and PP2748)) or ((((PP4866 and PP4863) and PP4867) and PP4865) and PP4864)) or ((((PP0619 and PP0617) and PP0616) and PP0618) and PP0615)) or ((PP2769 and PP2767) and PP2768) | -
ILEabc | ATP [cytosol] + H2O [cytosol] + L-Isoleucine [extra_organism] -> H+ [cytosol] + ADP [cytosol] + L-Isoleucine [cytosol] + Orthophosphate [cytosol] | several | - | (((((((PP1141 and PP1140) and PP1139) and PP1138) and PP1137) or (((PP2749 and PP2753) and PP2750) and PP2748)) or ((((PP4866 and PP4863) and PP4867) and PP4865) and PP4864)) or ((((PP0619 and PP0617) and PP0616) and PP0618) and PP0615)) or ((PP2769 and PP2767) and PP2768) | -
Potassium - proton antiport | Potassium [cytosol] + H+ [extra_organism] <-> Potassium [extra_organism] + H+ [cytosol] | several | - | PP5246 | -
Potassium ABC transporter | Potassium [extra_organism] + ATP [cytosol] + H2O [cytosol] -> H+ [cytosol] + ADP [cytosol] + Potassium [cytosol] + Orthophosphate [cytosol] | several | - | PP4161 and PP4159 | -

Genes: PP5419, PP5413, PP5412, PP5416, PP5415, PP5414, PP5417, PP1018, PP1016, PP1017, PP3377, PP0795, PP3845, PP0414, PP0412, PP0411, PP0413, PP5341, PP5181, PP5177, PP5178, PP5180, PP5179, PP0296, PP0295, PP0294, PP2775, PP2774, PP3559, PP0869, PP0870, PP0871, PP0868, PP4735, PP0137, PP1743, PP2797, PP0207, PP3589, PP0927, PP4495, PP1373, PP4103, PP2586, PP1229, PP2802, PP2411, PP4433, PP3165, PP3187, PP0229, PP2692, PP3957, PP3628, PP5061, PP5374, PP3382, PP3384, PP3383, PP1444, PP5170, PP5168, PP5169, PP5171, PP4946, PP4840, PP0827, PP0824, PP0826, PP0825, PP0745, PP5326, PP5328, PP5327, PP5329, PP0233, PP0232, PP0231, PP3600, PP0226, PP0227, PP0225, PP2456, PP2459, PP2455, PP2454, PP4124, PP4121, PP4127, PP4123, PP4129, PP4119, PP4128, PP4126, PP4130, PP4120, PP4125, PP4131, PP4122, PP0239, PP0240, PP0237, PP5233, PP5246, PP1132, PP3958, PP4031, PP1319, PP1317, PP1318, PP0104, PP0103, PP0110, PP0105, PP0109, PP0106, PP0814, PP0813, PP0812, PP0815, PP0816, PP4252, PP4255, PP4256, PP4257, PP4251, PP4250, PP4253, PP4258, PP4650, PP4651, PP1076, PP4106, PP2911, PP2543, PP0284, PP1070, PP1069, PP1071, PP1068, PP1400, PP1378, PP4461, PP2255, PP2056, PP1188, PP1141, PP1140, PP1139, PP1138, PP1137, PP2749, PP2753, PP2750, PP2748, PP4866, PP4863, PP4867, PP4865, PP4864, PP0619, PP0617, PP0616, PP0618, PP0615, PP2769, PP2767, PP2768, PP3417, PP0652, PP4486, PP4485, PP4484, PP4483, PP4161, PP4159

Subsystem: Transport